EMBL GEMs Campylobacter upsaliensis DSM 5365: Purine and Pyrimidine Biosynthesis
Organism: Campylobacter upsaliensis DSM 5365
18 reactions and 19 genes.
The model file names no subsystems; reactions are grouped by the subsystem or pathway that their identifiers have in BiGG, VMH, KEGG or MetaCyc, so a group may be only a fragment of its pathway.

reaction | equation | compartment | EC | gene rule | PMID
ADSS: Adenylosuccinate synthase | L-Aspartate + GTP + IMP -> N6-(1,2-Dicarboxyethyl)-AMP + GDP + 2 H+ + Phosphate | cytosol | 6.3.4.4 | WP_027304390.1 | -
ADSL1r: Adenylsuccinate lyase | N6-(1,2-Dicarboxyethyl)-AMP <-> AMP + Fumarate | cytosol | 4.3.2.2 | WP_027304050.1 or WP_027304198.1 | -
ADSL2r: Adenylosuccinate lyase | (S)-2-[5-Amino-1-(5-phospho-D-ribosyl)imidazole-4-carboxamido]succinate <-> 5-Amino-1-(5-Phospho-D-ribosyl)imidazole-4-carboxamide + Fumarate | cytosol | 4.3.2.2 | WP_027304050.1 or WP_027304198.1 | -
AICART: Phosphoribosylaminoimidazolecarboxamide formyltransferase | 10-Formyltetrahydrofolate + 5-Amino-1-(5-Phospho-D-ribosyl)imidazole-4-carboxamide <-> 5-Formamido-1-(5-phospho-D-ribosyl)imidazole-4-carboxamide + 5,6,7,8-Tetrahydrofolate | cytosol | 2.1.2.3 | WP_027303768.1 | -
IMPC: IMP cyclohydrolase | H2O + IMP <-> 5-Formamido-1-(5-phospho-D-ribosyl)imidazole-4-carboxamide | cytosol | 3.5.4.10 | WP_027303768.1 | -
GARFT: Phosphoribosylglycinamide formyltransferase | 10-Formyltetrahydrofolate + N1-(5-Phospho-D-ribosyl)glycinamide <-> N2-Formyl-N1-(5-phospho-D-ribosyl)glycinamide + H+ + 5,6,7,8-Tetrahydrofolate | cytosol | 2.1.2.2 | WP_027304699.1 | -
PRFGS: Phosphoribosylformylglycinamidine synthase | ATP + N2-Formyl-N1-(5-phospho-D-ribosyl)glycinamide + L-Glutamine + H2O -> ADP + 2-(Formamido)-N1-(5-phospho-D-ribosyl)acetamidine + L-Glutamate + H+ + Phosphate | cytosol | 6.3.5.3 | WP_027303683.1 or WP_027303857.1 | -
PRAIS: Phosphoribosylaminoimidazole synthase | ATP + 2-(Formamido)-N1-(5-phospho-D-ribosyl)acetamidine -> ADP + 5-amino-1-(5-phospho-D-ribosyl)imidazole + 2 H+ + Phosphate | cytosol | 6.3.3.1 | WP_027304455.1 | -
ASPCT: Aspartate carbamoyltransferase | L-Aspartate + Carbamoyl phosphate -> N-Carbamoyl-L-aspartate + H+ + Phosphate | cytosol | 2.1.3.2 | WP_027303706.1 | -
DHORTS: Dihydroorotase | (S)-Dihydroorotate + H2O <-> N-Carbamoyl-L-aspartate + H+ | cytosol | 3.5.2.3 | WP_027304589.1 or (WP_027304589.1 and WP_027304779.1) | -
IMPD: IMP dehydrogenase | H2O + IMP + NAD+ -> H+ + NADH + Xanthosine 5'-phosphate | cytosol | 1.1.1.205 | WP_027304750.1 | -
GMPS: GMP synthase | ATP + Ammonium + Xanthosine 5'-phosphate -> AMP + GMP + 2 H+ + Diphosphate | cytosol | 6.3.5.2 | WP_027304251.1 | -
GMPS2: GMP synthase | ATP + L-Glutamine + H2O + Xanthosine 5'-phosphate -> AMP + L-Glutamate + GMP + 2 H+ + Diphosphate | cytosol | 6.3.5.2 | WP_027303649.1 or WP_027304251.1 | -
OMPDC: Orotidine-5'-phosphate decarboxylase | H+ + Orotidine 5'-phosphate -> CO2 + UMP | cytosol | 4.1.1.23 | WP_027304430.1 | -
ORPT: Orotate phosphoribosyltransferase | Orotidine 5'-phosphate + Diphosphate <-> Orotate + 5-Phospho-alpha-D-ribose 1-diphosphate | cytosol | 2.4.2.10 | WP_027304395.1 | -
GLUPRT: Glutamine phosphoribosyldiphosphate amidotransferase | L-Glutamine + H2O + 5-Phospho-alpha-D-ribose 1-diphosphate -> L-Glutamate + Diphosphate + 5-Phospho-beta-D-ribosylamine | cytosol | 2.4.2.14 | WP_027304807.1 | -
PRAGSr: Phosphoribosylglycinamide synthase | ATP + Glycine + 5-Phospho-beta-D-ribosylamine <-> ADP + N1-(5-Phospho-D-ribosyl)glycinamide + H+ + Phosphate | cytosol | 6.3.4.13 | WP_027303809.1 | -
PRASCSi: Phosphoribosylaminoimidazolesuccinocarboxamide synthase | 5-amino-1-(5-phospho-D-ribosyl)imidazole-4-carboxylate + L-Aspartate + ATP -> (S)-2-[5-Amino-1-(5-phospho-D-ribosyl)imidazole-4-carboxamido]succinate + ADP + H+ + Phosphate | cytosol | 6.3.2.6 | WP_027303859.1 | -